syneco_acetate_bofdat (SBGlab/GEM-Synechococcus-elongatus-PCC-7942-iMS837): Transport
Organism: Synechococcus elongatus PCC 7942 = FACHB-805
11 reactions and 33 genes.
The model file names no subsystems; reactions are grouped by the subsystem or pathway that their identifiers have in BiGG, VMH, KEGG or MetaCyc, so a group may be only a fragment of its pathway.

1. NAD(P)H dehydrogenase (plastoquinone-8 & 4 protons)( Thylakoid)
   2 Reduced ferredoxin [cytosol] + 5 H+ [cytosol] + Plastoquinone-9 [thylakoid membrane] → 2 Oxidized ferredoxin [cytosol] + 3 H+ [thylakoid lumen] + Plastoquinol-9 [thylakoid membrane]
   Genes: Synpcc7942_1343 and Synpcc7942_1415 and Synpcc7942_1180 and Synpcc7942_1346 and Synpcc7942_1345 and Synpcc7942_1743 and Synpcc7942_1344 and Synpcc7942_1182 and Synpcc7942_1181 and Synpcc7942_0413 and Synpcc7942_2234 and Synpcc7942_1982 and Synpcc7942_2487 and Synpcc7942_2257 and Synpcc7942_1908 and Synpcc7942_1106 and Synpcc7942_0668 and Synpcc7942_0491 and Synpcc7942_1439 and Synpcc7942_1977

2. Biomass: Cell wall (LPS and peptidoglycan)
   0.694139 O-antigen bound to core oligosaccharide lipid A (Synechococcus elongatus 7942) [extracellular space] + 0.192214 Three linked disacharide pentapeptide murein units (uncrosslinked, middle of chain) [periplasm] → Cell wall component of biomass [cytosol]

3. Sodium transport out via proton antiport (cytoplasm to periplasm)
   H+ [periplasm] + Sodium [cytosol] ⇌ H+ [cytosol] + Sodium [periplasm]
   Genes: Synpcc7942_2359 or Synpcc7942_0811 or Synpcc7942_1264 or Synpcc7942_0546 or Synpcc7942_0307 or Synpcc7942_2394 or Synpcc7942_2186

4. Methanol reversible transport via diffusion (periplasm)
   Methanol [cytosol] ⇌ Methanol [periplasm]

5. D-alanine transport back into the cytoplasm
   D-Alanine [periplasm] + ATP [cytosol] + H2O [cytosol] → ADP [cytosol] + D-Alanine [cytosol] + H+ [cytosol] + Orthophosphate [cytosol]
   Genes: Synpcc7942_2236 and Synpcc7942_0822 and Synpcc7942_1169 and Synpcc7942_0445 and Synpcc7942_0821 and Synpcc7942_1305

6. ALA transport periplasm
   α-lineloyl (n-C18:3) [cytosol] ⇌ α-lineloyl (n-C18:3) [periplasm]

7. ALA transport extracelular
   α-lineloyl (n-C18:3) [periplasm] ⇌ α-lineloyl (n-C18:3) [extracellular space]

8. OA transport periplasm
   Oleoyl [cytosol] ⇌ Oleoyl [periplasm]

9. OA transport extracelular
   Oleoyl [periplasm] ⇌ Oleoyl [extracellular space]

10. Acetate tansporter from p to c
   acetate [periplasm] + H+ [periplasm] ⇌ Acetate [cytosol] + H+ [cytosol]

11. Glucose tansporter from p to c
   D-glucose [periplasm] + H+ [periplasm] ⇌ D-Glucose [cytosol] + H+ [cytosol]